Purine and Pyrimidine Biosynthesis in an organism or community that the file does not name
Subsystem of SRR9219969.asm1 (Gibbons-Lab/2021_microbiome_course_data), a genome-scale metabolic model of an organism or community that the file does not name. It holds 31 reactions and 35 genes.
The model file names no subsystems; reactions are grouped by the subsystem or pathway that their identifiers have in BiGG, VMH, KEGG or MetaCyc, so a group may be only a fragment of its pathway.

1. Phosphoribosylaminoimidazole carboxylase (mutase rxn), EC 5.4.99.18
   5-amino-1-(5-phospho-D-ribosyl)imidazole-4-carboxylate ⇌ 5-phosphoribosyl-5-carboxyaminoimidazole  (cytosol)
   Genes: k141_100_47
   Rhea 13193, 13194; KEGG R07405; MetaNetX MNXR95645

2. Aminoimidazole riboside kinase
   Aminoimidazole-riboside + ATP → ADP + 5-amino-1-(5-phospho-D-ribosyl)imidazole + 3 H+  (cytosol)
   Genes: k141_106_96
   MetaNetX MNXR95647

3. Phosphoribosylaminoimidazole carboxylase, EC 6.3.4.18
   5-amino-1-(5-phospho-D-ribosyl)imidazole + ATP + Bicarbonate → 5-phosphoribosyl-5-carboxyaminoimidazole + ADP + H+ + Phosphate  (cytosol)
   Genes: k141_100_48
   Rhea 19317, 19318; MetaNetX MNXR95644

4. Aspartate carbamoyltransferase, EC 2.1.3.2
   L-Aspartate + Carbamoyl phosphate → N-Carbamoyl-L-aspartate + H+ + Phosphate  (cytosol)
   Genes: k141_165_109 or k141_48_104 or (k141_165_108 and k141_165_109)
   Rhea 20013, 20014; KEGG R01397; MetaNetX MNXR96080

5. Dihydroorotase, EC 3.5.2.3
   (S)-Dihydroorotate + H2O ⇌ N-Carbamoyl-L-aspartate + H+  (cytosol)
   Genes: k141_146_15 or k141_165_109 or k141_165_150 or k141_17_90
   Rhea 24296, 24297; KEGG R01993; MetaNetX MNXR97428

6. CTP synthase (glutamine), EC 6.3.4.2
   ATP + L-Glutamine + H2O + UTP → ADP + CTP + L-Glutamate + 2 H+ + Phosphate  (cytosol)
   Genes: k141_47_124
   Rhea 26426, 26427; KEGG R00573; MetaNetX MNXR96945

7. Dihydoorotic acid dehydrogenase (quinone8)
   (S)-Dihydroorotate + Ubiquinone-8 → Orotate + Ubiquinol-8  (cytosol)
   Genes: k141_27_90
   Rhea 28687, 28688; MetaNetX MNXR97418

8. Orotate phosphoribosyltransferase, EC 2.4.2.10
   Orotidine 5'-phosphate + Diphosphate ⇌ Orotate + 5-Phospho-alpha-D-ribose 1-diphosphate  (cytosol)
   Genes: k141_58_46
   Rhea 10380, 10381; KEGG R01870; MetaNetX MNXR102231

9. Glutamine phosphoribosyldiphosphate amidotransferase, EC 2.4.2.14
   L-Glutamine + H2O + 5-Phospho-alpha-D-ribose 1-diphosphate → L-Glutamate + Diphosphate + 5-Phospho-beta-D-ribosylamine  (cytosol)
   Genes: k141_106_60
   Rhea 14905, 14906; KEGG R01072; MetaNetX MNXR100287

10. Phosphoribosylglycinamide synthase, EC 6.3.4.13
   ATP + Glycine + 5-Phospho-beta-D-ribosylamine ⇌ ADP + N1-(5-Phospho-D-ribosyl)glycinamide + H+ + Phosphate  (cytosol)
   Genes: k141_82_2
   KEGG R04144; MetaNetX MNXR103139

11. Phosphoribosylglycinamide formyltransferase, EC 2.1.2.2
   10-Formyltetrahydrofolate + N1-(5-Phospho-D-ribosyl)glycinamide ⇌ N2-Formyl-N1-(5-phospho-D-ribosyl)glycinamide + H+ + 5,6,7,8-Tetrahydrofolate  (cytosol)
   Genes: k141_106_219 or k141_167_49 or k141_82_2
   Rhea 15053, 15054; KEGG R04325; MetaNetX MNXR99623

12. Phosphoribosylformylglycinamidine synthase, EC 6.3.5.3
   ATP + N2-Formyl-N1-(5-phospho-D-ribosyl)glycinamide + L-Glutamine + H2O → ADP + 2-(Formamido)-N1-(5-phospho-D-ribosyl)acetamidine + L-Glutamate + 2 H+ + Phosphate  (cytosol)
   Genes: k141_130_16
   Rhea 17129, 17130; MetaNetX MNXR138721

13. Phosphoribosylaminoimidazole synthase, EC 6.3.3.1
   ATP + 2-(Formamido)-N1-(5-phospho-D-ribosyl)acetamidine → ADP + 5-amino-1-(5-phospho-D-ribosyl)imidazole + H+ + Phosphate  (cytosol)
   Genes: k141_106_218 or k141_82_2
   Rhea 23032, 23033; MetaNetX MNXR138720

14. Phosphoribosylaminoimidazolecarboxamide formyltransferase, EC 2.1.2.3
   10-Formyltetrahydrofolate + 5-Amino-1-(5-Phospho-D-ribosyl)imidazole-4-carboxamide ⇌ 5-Formamido-1-(5-phospho-D-ribosyl)imidazole-4-carboxamide + 5,6,7,8-Tetrahydrofolate  (cytosol)
   Genes: k141_82_1
   Rhea 22192, 22193; KEGG R04560; MetaNetX MNXR95639

15. IMP cyclohydrolase, EC 2.1.2.3, 3.5.4.10
   H2O + IMP ⇌ 5-Formamido-1-(5-phospho-D-ribosyl)imidazole-4-carboxamide  (cytosol)
   Genes: k141_82_1
   Rhea 18445, 18446; KEGG R01127; MetaNetX MNXR100783

16. GAR transformylase-T, EC 2.1.2.-
   ATP + Formate + N1-(5-Phospho-D-ribosyl)glycinamide → ADP + N2-Formyl-N1-(5-phospho-D-ribosyl)glycinamide + H+ + Phosphate  (cytosol)
   Genes: k141_106_219 or k141_167_49
   Rhea 24829, 24830; KEGG R06974; MetaNetX MNXR100042

17. Dihydroorotic acid (menaquinone-8)
   (S)-Dihydroorotate + Menaquinone 8 → Menaquinol 8 + Orotate  (cytosol)
   Genes: k141_27_90
   Rhea 29199, 29200; MetaNetX MNXR97421

18. Dihydoorotic acid dehydrogenase  irreversible, EC 1.3.99.11
   (S)-Dihydroorotate + O2 → Hydrogen peroxide + Orotate  (cytosol)
   Genes: k141_27_90 or k141_61_100
   Rhea 15441, 15442; MetaNetX MNXR97426

19. Orotidine-5'-phosphate decarboxylase, EC 4.1.1.23
   H+ + Orotidine 5'-phosphate → CO2 + UMP  (cytosol)
   Genes: k141_117_61 or k141_58_46
   Rhea 11596, 11597; KEGG R00965; MetaNetX MNXR102190

20. Phosphoribosylaminoimidazolesuccinocarboxamide synthase, EC 6.3.2.6
   5-amino-1-(5-phospho-D-ribosyl)imidazole-4-carboxylate + L-Aspartate + ATP → (S)-2-[5-Amino-1-(5-phospho-D-ribosyl)imidazole-4-carboxamido]succinate + ADP + H+ + Phosphate  (cytosol)
   Genes: k141_106_194
   Rhea 22628, 22629; KEGG R04591; MetaNetX MNXR108987

21. Adenylosuccinate lyase, EC 4.3.2.2
   (S)-2-[5-Amino-1-(5-phospho-D-ribosyl)imidazole-4-carboxamido]succinate ⇌ 5-Amino-1-(5-Phospho-D-ribosyl)imidazole-4-carboxamide + Fumarate  (cytosol)
   Genes: k141_17_21
   Rhea 23920, 23921; KEGG R04559; MetaNetX MNXR108966

22. Adenylsuccinate lyase, EC 4.3.2.2
   N6-(1,2-Dicarboxyethyl)-AMP ⇌ AMP + Fumarate  (cytosol)
   Genes: k141_17_21
   Rhea 16853, 16854; KEGG R01083; MetaNetX MNXR95493

23. Fumarate dependent DHORD, EC 1.3.98.1
   (S)-Dihydroorotate + Fumarate → Orotate + Succinate  (cytosol)
   Genes: k141_27_90
   Rhea 30059, 30060; KEGG R01867; MetaNetX MNXR97425

24. Pseudouridine kinase
   ATP + Pseudouridine → ADP + H+ + Pseudouridine 5 phosphate  (cytosol)
   Genes: k141_61_119

25. YUMP synthetase
   Alpha-D-Ribose 5-phosphate + Uracil ⇌ H2O + Pseudouridine 5 phosphate  (cytosol)
   Genes: k141_154_195 or k141_48_80 or k141_61_118 or (k141_128_117 and k141_24_3 and k141_61_137)
   MetaNetX MNXR103310

26. Adenylosuccinate synthase, EC 6.3.4.4
   L-Aspartate + GTP + IMP → N6-(1,2-Dicarboxyethyl)-AMP + GDP + 2 H+ + Phosphate  (cytosol)
   Genes: k141_165_41
   Rhea 15753, 15754; KEGG R01135; MetaNetX MNXR95495

27. Guanylate kinase  GMPdATP, EC 2.7.4.8
   DATP + GMP ⇌ DADP + GDP  (cytosol)
   Genes: k141_58_52
   MetaNetX MNXR100145

28. GMP reductase, EC 1.7.1.7
   GMP + 2 H+ + NADPH → IMP + NADP+ + Ammonium  (cytosol)
   Genes: k141_48_36
   Rhea 17185, 17186; KEGG R01134; MetaNetX MNXR100382

29. IMP dehydrogenase, EC 1.1.1.205
   H2O + IMP + NAD+ → H+ + NADH + Xanthosine 5'-phosphate  (cytosol)
   Genes: k141_106_228
   Rhea 11708, 11709; KEGG R01130; MetaNetX MNXR100830

30. GMP synthase, EC 6.3.5.2
   ATP + Ammonium + Xanthosine 5'-phosphate → AMP + GMP + 2 H+ + Diphosphate  (cytosol)
   Genes: k141_106_227
   Rhea 18301, 18302; KEGG R01230; MetaNetX MNXR100383

31. GMP synthase, EC 6.3.5.2
   ATP + L-Glutamine + H2O + Xanthosine 5'-phosphate → AMP + L-Glutamate + GMP + 2 H+ + Diphosphate  (cytosol)
   Genes: k141_106_227
   Rhea 11680, 11681; KEGG R01231; MetaNetX MNXR100384